Lactobacillus crispatus strain UMNLC8 (Tjmoutinho/Lactobacillus): Pantothenate and CoA biosynthesis
Organism: Lactobacillus crispatus
9 reactions and 4 genes.
The model file names no subsystems; reactions are grouped by the subsystem or pathway that their identifiers have in BiGG, VMH, KEGG or MetaCyc, so a group may be only a fragment of its pathway.

reaction | equation | compartment | EC | gene rule | PMID
rxn12510_c: ATP:pantothenate 4'-phosphotransferase | ATP + PAN ⇌ ADP + H+ + 4-phosphopantothenate | cytosol | 2.7.1.33 | 47770__SBML_DOTFSBML_DOT__peg_._1593 or 47770__SBML_DOTFSBML_DOT__peg_._1593 | -
rxn09177_c: (R)-4'-Phosphopantothenate:L-cysteine ligase | CTP + L-Cysteine + 4-phosphopantothenate → PPi + CMP + 2 H+ + (R)-4'-Phosphopantothenoyl-L-cysteine | cytosol | 6.3.2.5 | 47770__SBML_DOTFSBML_DOT__peg_._1958 | -
rxn03047_c: ATP:pantothenate 4'-phosphotransferase | ATP + N-Pantothenoylcysteine ⇌ ADP + H+ + (R)-4'-Phosphopantothenoyl-L-cysteine | cytosol | 2.7.1.33 | 47770__SBML_DOTFSBML_DOT__peg_._1593 | -
rxn02341_c: N-[(R)-4'-Phosphopantothenoyl]-L-cysteine carboxy-lyase | H+ + (R)-4'-Phosphopantothenoyl-L-cysteine → CO2 + Phosphopantetheine | cytosol | 4.1.1.36 | 47770__SBML_DOTFSBML_DOT__peg_._1958 and 47770__SBML_DOTFSBML_DOT__peg_._1958 | -
rxn02175_c: ATP:pantetheine-4'-phosphate adenylyltransferase | ATP + Phosphopantetheine ⇌ PPi + Dephospho-CoA | cytosol | 2.7.7.3 | 47770__SBML_DOTFSBML_DOT__peg_._1293 | -
rxn00100_c: ATP:dephospho-CoA 3'-phosphotransferase | ATP + Dephospho-CoA → ADP + CoA + H+ | cytosol | 2.7.1.24 | 47770__SBML_DOTFSBML_DOT__peg_._1254 | -
rxn02128_c: ATP:pantothenate 4'-phosphotransferase | ATP + Pantetheine ⇌ ADP + H+ + Phosphopantetheine | cytosol | 2.7.1.33, 2.7.1.34 | 47770__SBML_DOTFSBML_DOT__peg_._1593 | -
rxn06022_c: [Acyl-carrier-protein] 4'-pantetheine-phosphohydrolase | 2 H+ + Phosphopantetheine + apo-ACP → H2O + ACP | cytosol | 3.1.4.14 | - | -
rxn12512_c: (R)-4'-Phosphopantothenate:L-cysteine ligase | ATP + L-Cysteine + 4-phosphopantothenate → PPi + AMP + 2 H+ + (R)-4'-Phosphopantothenoyl-L-cysteine | cytosol | 6.3.2.5, 6.3.2.51 | 47770__SBML_DOTFSBML_DOT__peg_._1958 | -